Reactions with no subsystem in an organism or community that the file does not name (part 52 of 107)
Subsystem of modelKMX_EST (edkerk/pcSecYeastSpecies), a genome-scale metabolic model of an organism or community that the file does not name. It holds 17129 reactions and 738 genes.

reaction | equation | compartment | EC | gene rule | PMID
r_0809_fwd_complex_formation | KLMA 50067 folding -> r 0809 fwd complex | cytoplasm | - | - | -
r_0809_rvs_complex_formation | KLMA 50067 folding -> r 0809 rvs complex | cytoplasm | - | - | -
r_0810_1_fwd_complex_formation | KLMA 20259 folding -> r 0810 1 fwd complex | cytoplasm | - | - | -
r_0810_1_rvs_complex_formation | KLMA 20259 folding -> r 0810 1 rvs complex | cytoplasm | - | - | -
r_0810_2_fwd_complex_formation | KLMA 50151 folding -> r 0810 2 fwd complex | cytoplasm | - | - | -
r_0810_2_rvs_complex_formation | KLMA 50151 folding -> r 0810 2 rvs complex | cytoplasm | - | - | -
r_0811_2_complex_formation | KLMA 50269 folding -> r 0811 2 complex | cytoplasm | - | - | -
r_0814_complex_formation | KLMA 20046 folding -> r 0814 complex | cytoplasm | - | - | -
r_0815_complex_formation | KLMA 70162 folding -> r 0815 complex | cytoplasm | - | - | -
r_0816_complex_formation | KLMA 80344 folding + KLMA 30029 folding -> r 0816 complex | cytoplasm | - | - | -
r_0817_complex_formation | KLMA 80344 folding + KLMA 30029 folding -> r 0817 complex | cytoplasm | - | - | -
r_0818_complex_formation | KLMA 20454 folding -> r 0818 complex | cytoplasm | - | - | -
r_0819_complex_formation | KLMA 70162 folding -> r 0819 complex | cytoplasm | - | - | -
r_0820_complex_formation | KLMA 80099 folding -> r 0820 complex | cytoplasm | - | - | -
r_0821_complex_formation | KLMA 80332 folding -> r 0821 complex | cytoplasm | - | - | -
r_0822_complex_formation | KLMA 10819 folding -> r 0822 complex | cytoplasm | - | - | -
r_0823_1_fwd_complex_formation | KLMA 20153 folding -> r 0823 1 fwd complex | cytoplasm | - | - | -
r_0823_1_rvs_complex_formation | KLMA 20153 folding -> r 0823 1 rvs complex | cytoplasm | - | - | -
r_0824_1_complex_formation | KLMA 40107 folding -> r 0824 1 complex | cytoplasm | - | - | -
r_0824_2_complex_formation | KLMA 20414 folding -> r 0824 2 complex | cytoplasm | - | - | -
r_0825_complex_formation | KLMA 20046 folding -> r 0825 complex | cytoplasm | - | - | -
r_0826_complex_formation | KLMA 40161 folding -> r 0826 complex | cytoplasm | - | - | -
r_0827_fwd_complex_formation | KLMA 40161 folding -> r 0827 fwd complex | cytoplasm | - | - | -
r_0827_rvs_complex_formation | KLMA 40161 folding -> r 0827 rvs complex | cytoplasm | - | - | -
r_0828_complex_formation | KLMA 40161 folding -> r 0828 complex | cytoplasm | - | - | -
r_0829_fwd_complex_formation | KLMA 40161 folding -> r 0829 fwd complex | cytoplasm | - | - | -
r_0829_rvs_complex_formation | KLMA 40161 folding -> r 0829 rvs complex | cytoplasm | - | - | -
r_0830_complex_formation | KLMA 40161 folding -> r 0830 complex | cytoplasm | - | - | -
r_0831_complex_formation | KLMA 30029 folding -> r 0831 complex | cytoplasm | - | - | -
r_0832_1_fwd_complex_formation | KLMA 60130 folding -> r 0832 1 fwd complex | cytoplasm | - | - | -
r_0832_1_rvs_complex_formation | KLMA 60130 folding -> r 0832 1 rvs complex | cytoplasm | - | - | -
r_0832_2_fwd_complex_formation | KLMA 30029 folding -> r 0832 2 fwd complex | cytoplasm | - | - | -
r_0832_2_rvs_complex_formation | KLMA 30029 folding -> r 0832 2 rvs complex | cytoplasm | - | - | -
r_0833_complex_formation | KLMA 30203 folding -> r 0833 complex | cytoplasm | - | - | -
r_0834_1_complex_formation | KLMA 40102 folding -> r 0834 1 complex | cytoplasm | - | - | -
r_0834_2_complex_formation | KLMA 40220 folding -> r 0834 2 complex | cytoplasm | - | - | -
r_0834_3_complex_formation | KLMA 80306 folding -> r 0834 3 complex | cytoplasm | - | - | -
r_0834_5_complex_formation | KLMA 50315 folding -> r 0834 5 complex | cytoplasm | - | - | -
r_0835_1_complex_formation | KLMA 40102 folding -> r 0835 1 complex | cytoplasm | - | - | -
r_0835_2_complex_formation | KLMA 40220 folding -> r 0835 2 complex | cytoplasm | - | - | -
r_0835_3_complex_formation | KLMA 80306 folding -> r 0835 3 complex | cytoplasm | - | - | -
r_0836_complex_formation | KLMA 80339 folding -> r 0836 complex | cytoplasm | - | - | -
r_0837_complex_formation | KLMA 30556 folding -> r 0837 complex | cytoplasm | - | - | -
r_0838_4_complex_formation | KLMA 10742 folding -> r 0838 4 complex | cytoplasm | - | - | -
r_0838_5_complex_formation | KLMA 20672 folding -> r 0838 5 complex | cytoplasm | - | - | -
r_0839_fwd_complex_formation | KLMA 40198 folding -> r 0839 fwd complex | cytoplasm | - | - | -
r_0839_rvs_complex_formation | KLMA 40198 folding -> r 0839 rvs complex | cytoplasm | - | - | -
r_0840_fwd_complex_formation | KLMA 60029 folding -> r 0840 fwd complex | cytoplasm | - | - | -
r_0840_rvs_complex_formation | KLMA 60029 folding -> r 0840 rvs complex | cytoplasm | - | - | -
r_0841_complex_formation | KLMA 70385 folding -> r 0841 complex | cytoplasm | - | - | -
r_0844_complex_formation | KLMA 40378 folding -> r 0844 complex | cytoplasm | - | - | -
r_0845_complex_formation | KLMA 40378 folding -> r 0845 complex | cytoplasm | - | - | -
r_0846_complex_formation | KLMA 60176 folding -> r 0846 complex | cytoplasm | - | - | -
r_0848_fwd_complex_formation | KLMA 10682 folding -> r 0848 fwd complex | cytoplasm | - | - | -
r_0848_rvs_complex_formation | KLMA 10682 folding -> r 0848 rvs complex | cytoplasm | - | - | -
r_0849_1_complex_formation | KLMA 20354 folding -> r 0849 1 complex | cytoplasm | - | - | -
r_0849_2_complex_formation | KLMA 80406 folding -> r 0849 2 complex | cytoplasm | - | - | -
r_0850_1_complex_formation | KLMA 10483 folding -> r 0850 1 complex | cytoplasm | - | - | -
r_0852_complex_formation | KLMA 80348 folding -> r 0852 complex | cytoplasm | - | - | -
r_0853_fwd_complex_formation | KLMA 10682 folding -> r 0853 fwd complex | cytoplasm | - | - | -
r_0853_rvs_complex_formation | KLMA 10682 folding -> r 0853 rvs complex | cytoplasm | - | - | -
r_0854_1_complex_formation | KLMA 60032 folding -> r 0854 1 complex | cytoplasm | - | - | -
r_0854_2_complex_formation | KLMA 30641 folding -> r 0854 2 complex | cytoplasm | - | - | -
r_0857_2_complex_formation | KLMA 40007 folding -> r 0857 2 complex | cytoplasm | - | - | -
r_0857_3_complex_formation | KLMA 40018 folding -> r 0857 3 complex | cytoplasm | - | - | -
r_0858_1_fwd_complex_formation | KLMA 10673 folding -> r 0858 1 fwd complex | cytoplasm | - | - | -
r_0858_1_rvs_complex_formation | KLMA 10673 folding -> r 0858 1 rvs complex | cytoplasm | - | - | -
r_0858_2_fwd_complex_formation | KLMA 20407 folding -> r 0858 2 fwd complex | cytoplasm | - | - | -
r_0858_2_rvs_complex_formation | KLMA 20407 folding -> r 0858 2 rvs complex | cytoplasm | - | - | -
r_0859_1_complex_formation | KLMA 30403 folding -> r 0859 1 complex | cytoplasm | - | - | -
r_0859_2_complex_formation | KLMA 50349 folding -> r 0859 2 complex | cytoplasm | - | - | -
r_0861_2_complex_formation | KLMA 30149 folding -> r 0861 2 complex | cytoplasm | - | - | -
r_0862_2_complex_formation | KLMA 30149 folding -> r 0862 2 complex | cytoplasm | - | - | -
r_0864_complex_formation | KLMA 20370 folding -> r 0864 complex | cytoplasm | - | - | -
r_0865_complex_formation | KLMA 30154 folding -> r 0865 complex | cytoplasm | - | - | -
r_0925_1_complex_formation | KLMA 40487 folding -> r 0925 1 complex | cytoplasm | - | - | -
r_0925_2_complex_formation | KLMA 20566 folding -> r 0925 2 complex | cytoplasm | - | - | -
r_0926_1_complex_formation | KLMA 40487 folding -> r 0926 1 complex | cytoplasm | - | - | -
r_0926_2_complex_formation | KLMA 20566 folding -> r 0926 2 complex | cytoplasm | - | - | -
r_0927_complex_formation | KLMA 40552 folding -> r 0927 complex | cytoplasm | - | - | -
r_0928_complex_formation | KLMA 30047 folding -> r 0928 complex | cytoplasm | - | - | -
r_0929_complex_formation | KLMA 40552 folding -> r 0929 complex | cytoplasm | - | - | -
r_0930_complex_formation | KLMA 30047 folding -> r 0930 complex | cytoplasm | - | - | -
r_0931_1_fwd_complex_formation | KLMA 60222 folding -> r 0931 1 fwd complex | cytoplasm | - | - | -
r_0931_1_rvs_complex_formation | KLMA 60222 folding -> r 0931 1 rvs complex | cytoplasm | - | - | -
r_0932_complex_formation | KLMA 50467 folding -> r 0932 complex | cytoplasm | - | - | -
r_0934_complex_formation | KLMA 70404 folding -> r 0934 complex | cytoplasm | - | - | -
r_0935_complex_formation | KLMA 70349 folding -> r 0935 complex | cytoplasm | - | - | -
r_0936_2_complex_formation | KLMA 80301 folding -> r 0936 2 complex | cytoplasm | - | - | -
r_0937_complex_formation | KLMA 30523 folding -> r 0937 complex | cytoplasm | - | - | -
r_0938_complex_formation | KLMA 20629 folding -> r 0938 complex | cytoplasm | - | - | -
r_0939_complex_formation | KLMA 50270 folding -> r 0939 complex | cytoplasm | - | - | -
r_0940_fwd_complex_formation | KLMA 50270 folding -> r 0940 fwd complex | cytoplasm | - | - | -
r_0940_rvs_complex_formation | KLMA 50270 folding -> r 0940 rvs complex | cytoplasm | - | - | -
r_0941_fwd_complex_formation | KLMA 40225 folding -> r 0941 fwd complex | cytoplasm | - | - | -
r_0941_rvs_complex_formation | KLMA 40225 folding -> r 0941 rvs complex | cytoplasm | - | - | -
r_0942_fwd_complex_formation | KLMA 40225 folding -> r 0942 fwd complex | cytoplasm | - | - | -
r_0942_rvs_complex_formation | KLMA 40225 folding -> r 0942 rvs complex | cytoplasm | - | - | -
r_0943_fwd_complex_formation | KLMA 60282 folding -> r 0943 fwd complex | cytoplasm | - | - | -
r_0943_rvs_complex_formation | KLMA 60282 folding -> r 0943 rvs complex | cytoplasm | - | - | -
r_0944_1_complex_formation | KLMA 10714 folding -> r 0944 1 complex | cytoplasm | - | - | -
r_0944_2_complex_formation | KLMA 30504 folding -> r 0944 2 complex | cytoplasm | - | - | -
r_0945_complex_formation | KLMA 50241 folding -> r 0945 complex | cytoplasm | - | - | -
r_0946_complex_formation | KLMA 30365 folding -> r 0946 complex | cytoplasm | - | - | -
r_0947_1_complex_formation | KLMA 70278 folding -> r 0947 1 complex | cytoplasm | - | - | -
r_0947_2_complex_formation | KLMA 50241 folding -> r 0947 2 complex | cytoplasm | - | - | -
r_0948_1_complex_formation | KLMA 10714 folding -> r 0948 1 complex | cytoplasm | - | - | -
r_0948_2_complex_formation | KLMA 30504 folding -> r 0948 2 complex | cytoplasm | - | - | -
r_0949_1_complex_formation | KLMA 10714 folding -> r 0949 1 complex | cytoplasm | - | - | -
r_0949_2_complex_formation | KLMA 30504 folding -> r 0949 2 complex | cytoplasm | - | - | -
r_0950_complex_formation | KLMA 30726 folding -> r 0950 complex | cytoplasm | - | - | -
r_0951_complex_formation | KLMA 70102 folding -> r 0951 complex | cytoplasm | - | - | -
r_0954_complex_formation | KLMA 30282 folding -> r 0954 complex | cytoplasm | - | - | -
r_0955_complex_formation | KLMA 40046 folding -> r 0955 complex | cytoplasm | - | - | -
r_0956_complex_formation | KLMA 50347 folding -> r 0956 complex | cytoplasm | - | - | -
r_0957_complex_formation | KLMA 50347 folding -> r 0957 complex | cytoplasm | - | - | -
r_0958_complex_formation | KLMA 40268 folding -> r 0958 complex | cytoplasm | - | - | -
r_0961_fwd_complex_formation | KLMA 70249 folding -> r 0961 fwd complex | cytoplasm | - | - | -
r_0961_rvs_complex_formation | KLMA 70249 folding -> r 0961 rvs complex | cytoplasm | - | - | -
r_0962_fwd_complex_formation | KLMA 70249 folding -> r 0962 fwd complex | cytoplasm | - | - | -
r_0962_rvs_complex_formation | KLMA 70249 folding -> r 0962 rvs complex | cytoplasm | - | - | -
r_0963_1_complex_formation | KLMA 30643 folding -> r 0963 1 complex | cytoplasm | - | - | -
r_0964_complex_formation | KLMA 60261 folding -> r 0964 complex | cytoplasm | - | - | -
r_0966_complex_formation | KLMA 40046 folding -> r 0966 complex | cytoplasm | - | - | -
r_0967_1_complex_formation | KLMA 30643 folding -> r 0967 1 complex | cytoplasm | - | - | -
r_0968_complex_formation | KLMA 60261 folding -> r 0968 complex | cytoplasm | - | - | -
r_0975_complex_formation | KLMA 80200 folding -> r 0975 complex | cytoplasm | - | - | -
r_0977_1_complex_formation | KLMA 60162 folding -> r 0977 1 complex | cytoplasm | - | - | -
r_0977_2_complex_formation | KLMA 30254 folding -> r 0977 2 complex | cytoplasm | - | - | -
r_0978_complex_formation | KLMA 80113 folding -> r 0978 complex | cytoplasm | - | - | -
r_0979_complex_formation | KLMA 80113 folding -> r 0979 complex | cytoplasm | - | - | -
r_0980_2_fwd_complex_formation | KLMA 20832 folding -> r 0980 2 fwd complex | cytoplasm | - | - | -
r_0980_2_rvs_complex_formation | KLMA 20832 folding -> r 0980 2 rvs complex | cytoplasm | - | - | -
r_0980_3_fwd_complex_formation | KLMA 50636 folding -> r 0980 3 fwd complex | cytoplasm | - | - | -
r_0980_3_rvs_complex_formation | KLMA 50636 folding -> r 0980 3 rvs complex | cytoplasm | - | - | -
r_0981_complex_formation | KLMA 60514 folding -> r 0981 complex | cytoplasm | - | - | -
r_0982_2_complex_formation | KLMA 20831 folding -> r 0982 2 complex | cytoplasm | - | - | -
r_0982_3_complex_formation | KLMA 50635 folding -> r 0982 3 complex | cytoplasm | - | - | -
r_0983_fwd_complex_formation | KLMA 40526 folding -> r 0983 fwd complex | cytoplasm | - | - | -
r_0983_rvs_complex_formation | KLMA 40526 folding -> r 0983 rvs complex | cytoplasm | - | - | -
r_0984_fwd_complex_formation | KLMA 40526 folding -> r 0984 fwd complex | cytoplasm | - | - | -
r_0984_rvs_complex_formation | KLMA 40526 folding -> r 0984 rvs complex | cytoplasm | - | - | -
r_0988_complex_formation | KLMA 10488 folding -> r 0988 complex | cytoplasm | - | - | -
r_0989_1_fwd_complex_formation | KLMA 30111 folding -> r 0989 1 fwd complex | cytoplasm | - | - | -
r_0989_1_rvs_complex_formation | KLMA 30111 folding -> r 0989 1 rvs complex | cytoplasm | - | - | -
r_0990_complex_formation | KLMA 70193 folding -> r 0990 complex | cytoplasm | - | - | -
r_0991_1_complex_formation | KLMA 30111 folding -> r 0991 1 complex | cytoplasm | - | - | -
r_0997_complex_formation | KLMA 10488 folding -> r 0997 complex | cytoplasm | - | - | -
r_0998_complex_formation | KLMA 10488 folding -> r 0998 complex | cytoplasm | - | - | -
r_0999_complex_formation | KLMA 10488 folding -> r 0999 complex | cytoplasm | - | - | -
r_1000_complex_formation | KLMA 10481 folding -> r 1000 complex | cytoplasm | - | - | -
r_1001_1_fwd_complex_formation | KLMA 30111 folding -> r 1001 1 fwd complex | cytoplasm | - | - | -
r_1001_1_rvs_complex_formation | KLMA 30111 folding -> r 1001 1 rvs complex | cytoplasm | - | - | -
r_1008_1_complex_formation | KLMA 60087 folding -> r 1008 1 complex | cytoplasm | - | - | -
r_1009_1_complex_formation | KLMA 60087 folding -> r 1009 1 complex | cytoplasm | - | - | -
r_1011_1_fwd_complex_formation | KLMA 60087 folding -> r 1011 1 fwd complex | cytoplasm | - | - | -
r_1011_1_rvs_complex_formation | KLMA 60087 folding -> r 1011 1 rvs complex | cytoplasm | - | - | -
r_1012_1_fwd_complex_formation | KLMA 60087 folding -> r 1012 1 fwd complex | cytoplasm | - | - | -
r_1012_1_rvs_complex_formation | KLMA 60087 folding -> r 1012 1 rvs complex | cytoplasm | - | - | -
r_1013_1_fwd_complex_formation | KLMA 60087 folding -> r 1013 1 fwd complex | cytoplasm | - | - | -
r_1013_1_rvs_complex_formation | KLMA 60087 folding -> r 1013 1 rvs complex | cytoplasm | - | - | -
r_1014_1_fwd_complex_formation | KLMA 60087 folding -> r 1014 1 fwd complex | cytoplasm | - | - | -
r_1014_1_rvs_complex_formation | KLMA 60087 folding -> r 1014 1 rvs complex | cytoplasm | - | - | -
r_1018_complex_formation | KLMA 10513 folding -> r 1018 complex | cytoplasm | - | - | -
r_1019_complex_formation | KLMA 30650 folding -> r 1019 complex | cytoplasm | - | - | -
r_1020_1_fwd_complex_formation | KLMA 60378 folding -> r 1020 1 fwd complex | cytoplasm | - | - | -
r_1020_1_rvs_complex_formation | KLMA 60378 folding -> r 1020 1 rvs complex | cytoplasm | - | - | -
r_1020_2_fwd_complex_formation | KLMA 20276 folding -> r 1020 2 fwd complex | cytoplasm | - | - | -
r_1020_2_rvs_complex_formation | KLMA 20276 folding -> r 1020 2 rvs complex | cytoplasm | - | - | -
r_1021_1_fwd_complex_formation | KLMA 40102 folding -> r 1021 1 fwd complex | cytoplasm | - | - | -
r_1021_1_rvs_complex_formation | KLMA 40102 folding -> r 1021 1 rvs complex | cytoplasm | - | - | -
r_1021_2_fwd_complex_formation | KLMA 40220 folding -> r 1021 2 fwd complex | cytoplasm | - | - | -
r_1021_2_rvs_complex_formation | KLMA 40220 folding -> r 1021 2 rvs complex | cytoplasm | - | - | -
r_1021_3_fwd_complex_formation | KLMA 80306 folding -> r 1021 3 fwd complex | cytoplasm | - | - | -
r_1021_3_rvs_complex_formation | KLMA 80306 folding -> r 1021 3 rvs complex | cytoplasm | - | - | -
r_1021_6_fwd_complex_formation | KLMA 50315 folding -> r 1021 6 fwd complex | cytoplasm | - | - | -
r_1021_6_rvs_complex_formation | KLMA 50315 folding -> r 1021 6 rvs complex | cytoplasm | - | - | -
r_1026_complex_formation | KLMA 20290 folding -> r 1026 complex | cytoplasm | - | - | -
r_1027_complex_formation | KLMA 30526 folding -> r 1027 complex | cytoplasm | - | - | -
r_1031_complex_formation | KLMA 30250 folding -> r 1031 complex | cytoplasm | - | - | -
r_1032_complex_formation | KLMA 20181 folding -> r 1032 complex | cytoplasm | - | - | -
r_1033_complex_formation | KLMA 40115 folding -> r 1033 complex | cytoplasm | - | - | -
r_1034_complex_formation | KLMA 40115 folding -> r 1034 complex | cytoplasm | - | - | -
r_1037_1_complex_formation | KLMA 30709 folding -> r 1037 1 complex | cytoplasm | - | - | -
r_1040_1_fwd_complex_formation | KLMA 20153 folding -> r 1040 1 fwd complex | cytoplasm | - | - | -
r_1040_1_rvs_complex_formation | KLMA 20153 folding -> r 1040 1 rvs complex | cytoplasm | - | - | -
r_1040_3_fwd_complex_formation | KLMA 20259 folding -> r 1040 3 fwd complex | cytoplasm | - | - | -
r_1040_3_rvs_complex_formation | KLMA 20259 folding -> r 1040 3 rvs complex | cytoplasm | - | - | -
r_1040_4_fwd_complex_formation | KLMA 50151 folding -> r 1040 4 fwd complex | cytoplasm | - | - | -
r_1040_4_rvs_complex_formation | KLMA 50151 folding -> r 1040 4 rvs complex | cytoplasm | - | - | -
r_1054_complex_formation | KLMA 20246 folding -> r 1054 complex | cytoplasm | - | - | -
r_1055_fwd_complex_formation | KLMA 50036 folding -> r 1055 fwd complex | cytoplasm | - | - | -
r_1055_rvs_complex_formation | KLMA 50036 folding -> r 1055 rvs complex | cytoplasm | - | - | -
r_1056_1_complex_formation | KLMA 10752 folding -> r 1056 1 complex | cytoplasm | - | - | -
r_1057_1_complex_formation | KLMA 10752 folding -> r 1057 1 complex | cytoplasm | - | - | -
r_1058_complex_formation | KLMA 10752 folding -> r 1058 complex | cytoplasm | - | - | -
r_1060_complex_formation | KLMA 40418 folding -> r 1060 complex | cytoplasm | - | - | -
r_1063_fwd_complex_formation | KLMA 40426 folding -> r 1063 fwd complex | cytoplasm | - | - | -
r_1063_rvs_complex_formation | KLMA 40426 folding -> r 1063 rvs complex | cytoplasm | - | - | -
r_1064_fwd_complex_formation | KLMA 40426 folding -> r 1064 fwd complex | cytoplasm | - | - | -
r_1064_rvs_complex_formation | KLMA 40426 folding -> r 1064 rvs complex | cytoplasm | - | - | -
r_1069_complex_formation | KLMA 60469 folding -> r 1069 complex | cytoplasm | - | - | -
r_1071_fwd_complex_formation | KLMA 50488 folding -> r 1071 fwd complex | cytoplasm | - | - | -
r_1071_rvs_complex_formation | KLMA 50488 folding -> r 1071 rvs complex | cytoplasm | - | - | -
r_1072_1_fwd_complex_formation | KLMA 30099 folding -> r 1072 1 fwd complex | cytoplasm | - | - | -
r_1072_1_rvs_complex_formation | KLMA 30099 folding -> r 1072 1 rvs complex | cytoplasm | - | - | -
r_1072_2_fwd_complex_formation | KLMA 80051 folding -> r 1072 2 fwd complex | cytoplasm | - | - | -
r_1072_2_rvs_complex_formation | KLMA 80051 folding -> r 1072 2 rvs complex | cytoplasm | - | - | -
r_1073_1_complex_formation | KLMA 50608 folding -> r 1073 1 complex | cytoplasm | - | - | -
r_1074_1_complex_formation | KLMA 50608 folding -> r 1074 1 complex | cytoplasm | - | - | -
r_1075_1_fwd_complex_formation | KLMA 50328 folding -> r 1075 1 fwd complex | cytoplasm | - | - | -
r_1075_1_rvs_complex_formation | KLMA 50328 folding -> r 1075 1 rvs complex | cytoplasm | - | - | -
r_1075_2_fwd_complex_formation | KLMA 20827 folding -> r 1075 2 fwd complex | cytoplasm | - | - | -
r_1075_2_rvs_complex_formation | KLMA 20827 folding -> r 1075 2 rvs complex | cytoplasm | - | - | -
r_1075_3_fwd_complex_formation | KLMA 20834 folding -> r 1075 3 fwd complex | cytoplasm | - | - | -
r_1075_3_rvs_complex_formation | KLMA 20834 folding -> r 1075 3 rvs complex | cytoplasm | - | - | -
r_1075_4_fwd_complex_formation | KLMA 80318 folding -> r 1075 4 fwd complex | cytoplasm | - | - | -
r_1075_4_rvs_complex_formation | KLMA 80318 folding -> r 1075 4 rvs complex | cytoplasm | - | - | -
r_1077_fwd_complex_formation | KLMA 20377 folding -> r 1077 fwd complex | cytoplasm | - | - | -
r_1077_rvs_complex_formation | KLMA 20377 folding -> r 1077 rvs complex | cytoplasm | - | - | -
r_1078_fwd_complex_formation | KLMA 20377 folding -> r 1078 fwd complex | cytoplasm | - | - | -
r_1078_rvs_complex_formation | KLMA 20377 folding -> r 1078 rvs complex | cytoplasm | - | - | -
r_1079_fwd_complex_formation | KLMA 20377 folding -> r 1079 fwd complex | cytoplasm | - | - | -
r_1079_rvs_complex_formation | KLMA 20377 folding -> r 1079 rvs complex | cytoplasm | - | - | -
r_1080_fwd_complex_formation | KLMA 20377 folding -> r 1080 fwd complex | cytoplasm | - | - | -
r_1080_rvs_complex_formation | KLMA 20377 folding -> r 1080 rvs complex | cytoplasm | - | - | -
r_1082_1_fwd_complex_formation | KLMA 50328 folding -> r 1082 1 fwd complex | cytoplasm | - | - | -
r_1082_1_rvs_complex_formation | KLMA 50328 folding -> r 1082 1 rvs complex | cytoplasm | - | - | -
r_1082_2_fwd_complex_formation | KLMA 20827 folding -> r 1082 2 fwd complex | cytoplasm | - | - | -
r_1082_2_rvs_complex_formation | KLMA 20827 folding -> r 1082 2 rvs complex | cytoplasm | - | - | -
r_1082_3_fwd_complex_formation | KLMA 20834 folding -> r 1082 3 fwd complex | cytoplasm | - | - | -
r_1082_3_rvs_complex_formation | KLMA 20834 folding -> r 1082 3 rvs complex | cytoplasm | - | - | -
r_1082_4_fwd_complex_formation | KLMA 80318 folding -> r 1082 4 fwd complex | cytoplasm | - | - | -
r_1082_4_rvs_complex_formation | KLMA 80318 folding -> r 1082 4 rvs complex | cytoplasm | - | - | -
r_1083_4_fwd_complex_formation | KLMA 10742 folding -> r 1083 4 fwd complex | cytoplasm | - | - | -
r_1083_4_rvs_complex_formation | KLMA 10742 folding -> r 1083 4 rvs complex | cytoplasm | - | - | -
r_1083_5_fwd_complex_formation | KLMA 20672 folding -> r 1083 5 fwd complex | cytoplasm | - | - | -
r_1083_5_rvs_complex_formation | KLMA 20672 folding -> r 1083 5 rvs complex | cytoplasm | - | - | -
r_1084_1_fwd_complex_formation | KLMA 40102 folding -> r 1084 1 fwd complex | cytoplasm | - | - | -
r_1084_1_rvs_complex_formation | KLMA 40102 folding -> r 1084 1 rvs complex | cytoplasm | - | - | -
r_1084_2_fwd_complex_formation | KLMA 40220 folding -> r 1084 2 fwd complex | cytoplasm | - | - | -
r_1084_2_rvs_complex_formation | KLMA 40220 folding -> r 1084 2 rvs complex | cytoplasm | - | - | -
r_1084_3_fwd_complex_formation | KLMA 80306 folding -> r 1084 3 fwd complex | cytoplasm | - | - | -
r_1084_3_rvs_complex_formation | KLMA 80306 folding -> r 1084 3 rvs complex | cytoplasm | - | - | -
r_1084_5_fwd_complex_formation | KLMA 80339 folding -> r 1084 5 fwd complex | cytoplasm | - | - | -
r_1084_5_rvs_complex_formation | KLMA 80339 folding -> r 1084 5 rvs complex | cytoplasm | - | - | -
r_1084_6_fwd_complex_formation | KLMA 60425 folding -> r 1084 6 fwd complex | cytoplasm | - | - | -
r_1084_6_rvs_complex_formation | KLMA 60425 folding -> r 1084 6 rvs complex | cytoplasm | - | - | -
r_1089_complex_formation | KLMA 50619 folding -> r 1089 complex | cytoplasm | - | - | -
r_1090_1_complex_formation | KLMA 10464 folding -> r 1090 1 complex | cytoplasm | - | - | -
r_1090_2_complex_formation | KLMA 20781 folding -> r 1090 2 complex | cytoplasm | - | - | -
r_1090_4_complex_formation | KLMA 40153 folding -> r 1090 4 complex | cytoplasm | - | - | -
r_1091_4_fwd_complex_formation | KLMA 10742 folding -> r 1091 4 fwd complex | cytoplasm | - | - | -
r_1091_4_rvs_complex_formation | KLMA 10742 folding -> r 1091 4 rvs complex | cytoplasm | - | - | -
r_1091_5_fwd_complex_formation | KLMA 20672 folding -> r 1091 5 fwd complex | cytoplasm | - | - | -
r_1091_5_rvs_complex_formation | KLMA 20672 folding -> r 1091 5 rvs complex | cytoplasm | - | - | -
r_1092_4_fwd_complex_formation | KLMA 10742 folding -> r 1092 4 fwd complex | cytoplasm | - | - | -
r_1092_4_rvs_complex_formation | KLMA 10742 folding -> r 1092 4 rvs complex | cytoplasm | - | - | -
r_1092_5_fwd_complex_formation | KLMA 20672 folding -> r 1092 5 fwd complex | cytoplasm | - | - | -
r_1092_5_rvs_complex_formation | KLMA 20672 folding -> r 1092 5 rvs complex | cytoplasm | - | - | -
r_1093_4_fwd_complex_formation | KLMA 10742 folding -> r 1093 4 fwd complex | cytoplasm | - | - | -
r_1093_4_rvs_complex_formation | KLMA 10742 folding -> r 1093 4 rvs complex | cytoplasm | - | - | -
r_1093_5_fwd_complex_formation | KLMA 20672 folding -> r 1093 5 fwd complex | cytoplasm | - | - | -
r_1093_5_rvs_complex_formation | KLMA 20672 folding -> r 1093 5 rvs complex | cytoplasm | - | - | -
r_1094_4_fwd_complex_formation | KLMA 10742 folding -> r 1094 4 fwd complex | cytoplasm | - | - | -
r_1094_4_rvs_complex_formation | KLMA 10742 folding -> r 1094 4 rvs complex | cytoplasm | - | - | -
r_1094_5_fwd_complex_formation | KLMA 20672 folding -> r 1094 5 fwd complex | cytoplasm | - | - | -
r_1094_5_rvs_complex_formation | KLMA 20672 folding -> r 1094 5 rvs complex | cytoplasm | - | - | -
r_1096_1_fwd_complex_formation | KLMA 50229 folding -> r 1096 1 fwd complex | cytoplasm | - | - | -
r_1096_1_rvs_complex_formation | KLMA 50229 folding -> r 1096 1 rvs complex | cytoplasm | - | - | -
r_1096_2_fwd_complex_formation | KLMA 60464 folding -> r 1096 2 fwd complex | cytoplasm | - | - | -
r_1096_2_rvs_complex_formation | KLMA 60464 folding -> r 1096 2 rvs complex | cytoplasm | - | - | -
r_1099_complex_formation | KLMA 70127 folding -> r 1099 complex | cytoplasm | - | - | -
r_1100_complex_formation | KLMA 70127 folding -> r 1100 complex | cytoplasm | - | - | -
r_1101_2_complex_formation | KLMA 30211 folding -> r 1101 2 complex | cytoplasm | - | - | -
r_1104_complex_formation | KLMA 40191 folding -> r 1104 complex | cytoplasm | - | - | -
r_1105_complex_formation | KLMA 80312 folding -> r 1105 complex | cytoplasm | - | - | -
r_1106_1_complex_formation | KLMA 40122 folding -> r 1106 1 complex | cytoplasm | - | - | -
r_1107_1_complex_formation | KLMA 10483 folding -> r 1107 1 complex | cytoplasm | - | - | -
r_1108_1_complex_formation | KLMA 20493 folding -> r 1108 1 complex | cytoplasm | - | - | -
r_1108_2_complex_formation | KLMA 60301 folding -> r 1108 2 complex | cytoplasm | - | - | -
r_1110_2_complex_formation | KLMA 10524 folding -> r 1110 2 complex | cytoplasm | - | - | -
r_1111_2_complex_formation | KLMA 60476 folding -> r 1111 2 complex | cytoplasm | - | - | -
r_1113_1_complex_formation | KLMA 10670 folding -> r 1113 1 complex | cytoplasm | - | - | -
r_1119_fwd_complex_formation | KLMA 70371 folding -> r 1119 fwd complex | cytoplasm | - | - | -
r_1119_rvs_complex_formation | KLMA 70371 folding -> r 1119 rvs complex | cytoplasm | - | - | -
r_1120_2_fwd_complex_formation | KLMA 70102 folding -> r 1120 2 fwd complex | cytoplasm | - | - | -
r_1120_2_rvs_complex_formation | KLMA 70102 folding -> r 1120 2 rvs complex | cytoplasm | - | - | -
r_1121_2_complex_formation | KLMA 60413 folding -> r 1121 2 complex | cytoplasm | - | - | -
r_1121_3_complex_formation | KLMA 60415 folding -> r 1121 3 complex | cytoplasm | - | - | -
r_1122_complex_formation | KLMA 50536 folding -> r 1122 complex | cytoplasm | - | - | -
r_1124_1_fwd_complex_formation | KLMA 60286 folding -> r 1124 1 fwd complex | cytoplasm | - | - | -
r_1124_1_rvs_complex_formation | KLMA 60286 folding -> r 1124 1 rvs complex | cytoplasm | - | - | -
r_1124_2_fwd_complex_formation | KLMA 80178 folding -> r 1124 2 fwd complex | cytoplasm | - | - | -
r_1124_2_rvs_complex_formation | KLMA 80178 folding -> r 1124 2 rvs complex | cytoplasm | - | - | -
r_1125_1_fwd_complex_formation | KLMA 60286 folding -> r 1125 1 fwd complex | cytoplasm | - | - | -
r_1125_1_rvs_complex_formation | KLMA 60286 folding -> r 1125 1 rvs complex | cytoplasm | - | - | -
r_1125_2_fwd_complex_formation | KLMA 80178 folding -> r 1125 2 fwd complex | cytoplasm | - | - | -
r_1125_2_rvs_complex_formation | KLMA 80178 folding -> r 1125 2 rvs complex | cytoplasm | - | - | -
r_1126_complex_formation | KLMA 30250 folding -> r 1126 complex | cytoplasm | - | - | -
r_1127_complex_formation | KLMA 50217 folding -> r 1127 complex | cytoplasm | - | - | -
r_1129_2_complex_formation | KLMA 20637 folding -> r 1129 2 complex | cytoplasm | - | - | -
r_1130_2_complex_formation | KLMA 20637 folding -> r 1130 2 complex | cytoplasm | - | - | -
r_1131_1_fwd_complex_formation | KLMA 20354 folding -> r 1131 1 fwd complex | cytoplasm | - | - | -
r_1131_1_rvs_complex_formation | KLMA 20354 folding -> r 1131 1 rvs complex | cytoplasm | - | - | -
r_1131_2_fwd_complex_formation | KLMA 80406 folding -> r 1131 2 fwd complex | cytoplasm | - | - | -
r_1131_2_rvs_complex_formation | KLMA 80406 folding -> r 1131 2 rvs complex | cytoplasm | - | - | -
r_1136_1_fwd_complex_formation | KLMA 40102 folding -> r 1136 1 fwd complex | cytoplasm | - | - | -
r_1136_1_rvs_complex_formation | KLMA 40102 folding -> r 1136 1 rvs complex | cytoplasm | - | - | -
r_1136_2_fwd_complex_formation | KLMA 40220 folding -> r 1136 2 fwd complex | cytoplasm | - | - | -
r_1136_2_rvs_complex_formation | KLMA 40220 folding -> r 1136 2 rvs complex | cytoplasm | - | - | -
r_1136_3_fwd_complex_formation | KLMA 80306 folding -> r 1136 3 fwd complex | cytoplasm | - | - | -
r_1136_3_rvs_complex_formation | KLMA 80306 folding -> r 1136 3 rvs complex | cytoplasm | - | - | -
r_1136_6_fwd_complex_formation | KLMA 50315 folding -> r 1136 6 fwd complex | cytoplasm | - | - | -
r_1136_6_rvs_complex_formation | KLMA 50315 folding -> r 1136 6 rvs complex | cytoplasm | - | - | -
r_1137_complex_formation | KLMA 40053 folding -> r 1137 complex | cytoplasm | - | - | -
r_1138_3_complex_formation | KLMA 60439 folding -> r 1138 3 complex | cytoplasm | - | - | -
r_1139_3_complex_formation | KLMA 60439 folding -> r 1139 3 complex | cytoplasm | - | - | -
r_1141_1_fwd_complex_formation | KLMA 30088 folding -> r 1141 1 fwd complex | cytoplasm | - | - | -
r_1141_1_rvs_complex_formation | KLMA 30088 folding -> r 1141 1 rvs complex | cytoplasm | - | - | -
r_1141_2_fwd_complex_formation | KLMA 70312 folding -> r 1141 2 fwd complex | cytoplasm | - | - | -
r_1141_2_rvs_complex_formation | KLMA 70312 folding -> r 1141 2 rvs complex | cytoplasm | - | - | -
r_1142_complex_formation | KLMA 60279 folding -> r 1142 complex | cytoplasm | - | - | -
r_1143_complex_formation | KLMA 30203 folding -> r 1143 complex | cytoplasm | - | - | -
r_1144_complex_formation | KLMA 30203 folding -> r 1144 complex | cytoplasm | - | - | -
r_1145_1_complex_formation | KLMA 40102 folding -> r 1145 1 complex | cytoplasm | - | - | -
r_1145_2_complex_formation | KLMA 40220 folding -> r 1145 2 complex | cytoplasm | - | - | -
r_1145_3_complex_formation | KLMA 80306 folding -> r 1145 3 complex | cytoplasm | - | - | -
r_1145_6_complex_formation | KLMA 50315 folding -> r 1145 6 complex | cytoplasm | - | - | -
r_1146_1_complex_formation | KLMA 40102 folding -> r 1146 1 complex | cytoplasm | - | - | -
r_1146_2_complex_formation | KLMA 40220 folding -> r 1146 2 complex | cytoplasm | - | - | -
r_1146_3_complex_formation | KLMA 80306 folding -> r 1146 3 complex | cytoplasm | - | - | -
r_1146_6_complex_formation | KLMA 50315 folding -> r 1146 6 complex | cytoplasm | - | - | -
r_1147_complex_formation | KLMA 80339 folding -> r 1147 complex | cytoplasm | - | - | -
r_1148_1_complex_formation | KLMA 40102 folding -> r 1148 1 complex | cytoplasm | - | - | -
r_1148_2_complex_formation | KLMA 40220 folding -> r 1148 2 complex | cytoplasm | - | - | -
r_1148_3_complex_formation | KLMA 80306 folding -> r 1148 3 complex | cytoplasm | - | - | -
r_1148_6_complex_formation | KLMA 50315 folding -> r 1148 6 complex | cytoplasm | - | - | -
r_1149_1_complex_formation | KLMA 40102 folding -> r 1149 1 complex | cytoplasm | - | - | -
r_1149_2_complex_formation | KLMA 40220 folding -> r 1149 2 complex | cytoplasm | - | - | -
r_1149_3_complex_formation | KLMA 80306 folding -> r 1149 3 complex | cytoplasm | - | - | -
r_1149_6_complex_formation | KLMA 50315 folding -> r 1149 6 complex | cytoplasm | - | - | -
r_1150_complex_formation | KLMA 80339 folding -> r 1150 complex | cytoplasm | - | - | -
r_1151_fwd_complex_formation | KLMA 20256 folding -> r 1151 fwd complex | cytoplasm | - | - | -
r_1151_rvs_complex_formation | KLMA 20256 folding -> r 1151 rvs complex | cytoplasm | - | - | -
r_1153_complex_formation | KLMA 40523 folding -> r 1153 complex | cytoplasm | - | - | -
r_1154_complex_formation | KLMA 60412 folding -> r 1154 complex | cytoplasm | - | - | -
r_1156_complex_formation | KLMA 30295 folding -> r 1156 complex | cytoplasm | - | - | -
r_1157_1_complex_formation | KLMA 50258 folding -> r 1157 1 complex | cytoplasm | - | - | -
r_1157_2_complex_formation | KLMA 50193 folding -> r 1157 2 complex | cytoplasm | - | - | -
r_1158_fwd_complex_formation | KLMA 80142 folding -> r 1158 fwd complex | cytoplasm | - | - | -
r_1158_rvs_complex_formation | KLMA 80142 folding -> r 1158 rvs complex | cytoplasm | - | - | -
r_1159_1_fwd_complex_formation | KLMA 10458 folding -> r 1159 1 fwd complex | cytoplasm | - | - | -
r_1159_1_rvs_complex_formation | KLMA 10458 folding -> r 1159 1 rvs complex | cytoplasm | - | - | -
r_1159_2_fwd_complex_formation | KLMA 10592 folding -> r 1159 2 fwd complex | cytoplasm | - | - | -
r_1159_2_rvs_complex_formation | KLMA 10592 folding -> r 1159 2 rvs complex | cytoplasm | - | - | -
r_1160_complex_formation | KLMA 10783 folding -> r 1160 complex | cytoplasm | - | - | -
r_1161_complex_formation | KLMA 10783 folding -> r 1161 complex | cytoplasm | - | - | -
r_1163_complex_formation | KLMA 30295 folding -> r 1163 complex | cytoplasm | - | - | -
r_1164_complex_formation | KLMA 30295 folding -> r 1164 complex | cytoplasm | - | - | -
r_1165_complex_formation | KLMA 30295 folding -> r 1165 complex | cytoplasm | - | - | -
r_1167_1_fwd_complex_formation | KLMA 30577 folding -> r 1167 1 fwd complex | cytoplasm | - | - | -
r_1167_1_rvs_complex_formation | KLMA 30577 folding -> r 1167 1 rvs complex | cytoplasm | - | - | -
r_1167_2_fwd_complex_formation | KLMA 40310 folding -> r 1167 2 fwd complex | cytoplasm | - | - | -
r_1167_2_rvs_complex_formation | KLMA 40310 folding -> r 1167 2 rvs complex | cytoplasm | - | - | -
r_1168_fwd_complex_formation | KLMA 30577 folding -> r 1168 fwd complex | cytoplasm | - | - | -
r_1168_rvs_complex_formation | KLMA 30577 folding -> r 1168 rvs complex | cytoplasm | - | - | -
r_1169_complex_formation | KLMA 30398 folding -> r 1169 complex | cytoplasm | - | - | -
r_1170_complex_formation | KLMA 30009 folding -> r 1170 complex | cytoplasm | - | - | -
r_1171_fwd_complex_formation | KLMA 70371 folding -> r 1171 fwd complex | cytoplasm | - | - | -
r_1171_rvs_complex_formation | KLMA 70371 folding -> r 1171 rvs complex | cytoplasm | - | - | -
r_1172_1_complex_formation | KLMA 60131 folding -> r 1172 1 complex | cytoplasm | - | - | -
r_1175_1_fwd_complex_formation | KLMA 30088 folding -> r 1175 1 fwd complex | cytoplasm | - | - | -
r_1175_1_rvs_complex_formation | KLMA 30088 folding -> r 1175 1 rvs complex | cytoplasm | - | - | -
r_1175_2_fwd_complex_formation | KLMA 70312 folding -> r 1175 2 fwd complex | cytoplasm | - | - | -
r_1175_2_rvs_complex_formation | KLMA 70312 folding -> r 1175 2 rvs complex | cytoplasm | - | - | -
r_1180_2_complex_formation | KLMA 80301 folding -> r 1180 2 complex | cytoplasm | - | - | -
r_1183_complex_formation | KLMA 20604 folding -> r 1183 complex | cytoplasm | - | - | -
r_1184_complex_formation | KLMA 20604 folding -> r 1184 complex | cytoplasm | - | - | -
r_1185_fwd_complex_formation | KLMA 40301 folding -> r 1185 fwd complex | cytoplasm | - | - | -
r_1185_rvs_complex_formation | KLMA 40301 folding -> r 1185 rvs complex | cytoplasm | - | - | -
r_1186_complex_formation | KLMA 20288 folding -> r 1186 complex | cytoplasm | - | - | -
r_1187_complex_formation | KLMA 70044 folding -> r 1187 complex | cytoplasm | - | - | -
r_1188_fwd_complex_formation | KLMA 60423 folding -> r 1188 fwd complex | cytoplasm | - | - | -
r_1188_rvs_complex_formation | KLMA 60423 folding -> r 1188 rvs complex | cytoplasm | - | - | -
r_1189_complex_formation | KLMA 30009 folding -> r 1189 complex | cytoplasm | - | - | -
r_1190_fwd_complex_formation | KLMA 10683 folding -> r 1190 fwd complex | cytoplasm | - | - | -
r_1190_rvs_complex_formation | KLMA 10683 folding -> r 1190 rvs complex | cytoplasm | - | - | -
r_1195_complex_formation | KLMA 30024 folding -> r 1195 complex | cytoplasm | - | - | -
r_1196_complex_formation | KLMA 30024 folding -> r 1196 complex | cytoplasm | - | - | -
r_1197_complex_formation | KLMA 10677 folding -> r 1197 complex | cytoplasm | - | - | -
r_1201_1_complex_formation | KLMA 30602 folding -> r 1201 1 complex | cytoplasm | - | - | -
r_1201_2_complex_formation | KLMA 50533 folding -> r 1201 2 complex | cytoplasm | - | - | -
r_1202_complex_formation | KLMA 60075 folding -> r 1202 complex | cytoplasm | - | - | -
r_1205_1_complex_formation | KLMA 50315 folding -> r 1205 1 complex | cytoplasm | - | - | -
r_1206_1_complex_formation | KLMA 50315 folding -> r 1206 1 complex | cytoplasm | - | - | -
r_1207_fwd_complex_formation | KLMA 40290 folding -> r 1207 fwd complex | cytoplasm | - | - | -
r_1207_rvs_complex_formation | KLMA 40290 folding -> r 1207 rvs complex | cytoplasm | - | - | -
r_1208_fwd_complex_formation | KLMA 40290 folding -> r 1208 fwd complex | cytoplasm | - | - | -
r_1208_rvs_complex_formation | KLMA 40290 folding -> r 1208 rvs complex | cytoplasm | - | - | -